De Novo Triacylglycerol Biosynthesis TG(i-20:0/i-14:0/i-22:0) (SMP0111221, PW112264)

Organism: Bos taurus
Category: Metabolite Pathway / Metabolic
Propagated by homology from SMP0040444

Summary
A triglyceride (TG, triacylglycerol, TAG, or triacylglyceride) is an ester derived from glycerol and three fatty acids. Triglycerides are the main constituents of body fat in humans and other animals, as well as vegetable fat. They are also present in the blood to enable the bidirectional transference of adipose fat and blood glucose from the liver, and are a major component of human skin oils (Wikipedia). De novo biosynthesis of triglycerides is also known as the phosphatidic acid pathway, and it is mainly associated with the liver and adipose tissue. All membrane-localized enzymes are coloured dark green in the image. First, dihydroxyacetone phosphate (or glycerone phosphate) from glycolysis is used by the cytosolic enzyme glycerol-3-phosphate dehydrogenase [NAD(+)] to synthesize sn-glycerol 3-phosphate. Second, the mitochondrial outer membrane enzyme glycerol-3-phosphate acyltransferase esterifies an acyl-group to the sn-1 position of sn-glycerol 3-phosphate to form 1-acyl-sn-glycerol 3-phosphate (lysophosphatidic acid or LPA). The next three steps are localized to the endoplasmic reticulum membrane. The enzyme 1-acyl-sn-glycerol-3-phosphate acyltransferase converts LPA into phosphatidic acid (1,2-diacyl-sn-glycerol 3-phosphate) by esterifying an acyl-group to the sn-2 position of the glycerol backbone. Next, magnesium-dependent phosphatidate phosphatase catalyzes the conversion of phosphatidic acid into diacylglycerol. Last, the enzyme diacylglycerol O-acyltransferase synthesizes triacylglycerol from diacylglycerol and a fatty acyl-CoA.

Reactions and transport
1. NADH + Dihydroxyacetone phosphate + Hydrogen Ion => NAD + Glycerol 3-phosphate; catalysed by Glycerol-3-phosphate dehydrogenase [NAD(+)], cytoplasmic (GPD1)
2. Isoeicosanoyl-CoA + Glycerol 3-phosphate => Coenzyme A + LPA(i-20:0/0:0); catalysed by Dihydroxyacetone phosphate acyltransferase (GNPAT)
3. Transport: LPA(i-20:0/0:0) [Mitochondrial Outer Membrane] => LPA(i-20:0/0:0) [Endoplasmic Reticulum Membrane]
4. LPA(i-20:0/0:0) + Isotetradecanoyl-CoA => Coenzyme A + PA(i-20:0/i-14:0); catalysed by 1-acyl-sn-glycerol-3-phosphate acyltransferase alpha (AGPAT1)
5. Water + PA(i-20:0/i-14:0) => Phosphate + DG(i-20:0/i-14:0/0:0); catalysed by Lipin 1 (LPIN1)
6. Isodocosanoyl-CoA + DG(i-20:0/i-14:0/0:0) => Coenzyme A + TG(i-20:0/i-14:0/i-22:0); catalysed by Diacylglycerol O-acyltransferase 1 (DGAT1)

Linked pathways
Glycolysis via Dihydroxyacetone phosphate

Proteins
Glycerol-3-phosphate dehydrogenase [NAD(+)], cytoplasmic (GPD1, Q5EA88); Dihydroxyacetone phosphate acyltransferase (GNPAT, A4IF87); Lipin 1 (LPIN1, E1BPE8); Diacylglycerol O-acyltransferase 1 (DGAT1, Q8MK44); 1-acyl-sn-glycerol-3-phosphate acyltransferase alpha (AGPAT1, Q95JH2)

Metabolites
Coenzyme A; DG(i-20:0/i-14:0/0:0); Dihydroxyacetone phosphate; Glycerol 3-phosphate; Hydrogen Ion; Isodocosanoyl-CoA; Isoeicosanoyl-CoA; Isotetradecanoyl-CoA; LPA(i-20:0/0:0); NAD; NADH; PA(i-20:0/i-14:0); Phosphate; TG(i-20:0/i-14:0/i-22:0); Water

References
PMID 8944226, PMID 16305752, PMID 11860120, PMID 19393038, PMID 11827942, PMID 12077321